No description (dengxiao01/model_contorl): Cofactor and Prosthetic Group Biosynthesis
Organism: Haemophilus influenzae Rd KW20
41 reactions and 39 genes.
The model file names no subsystems; reactions are grouped by the subsystem or pathway that their identifiers have in BiGG, VMH, KEGG or MetaCyc, so a group may be only a fragment of its pathway.

- H(+) + ADP + 4-methyl-5-(2-phosphooxyethyl)-thiazole ⇌ ATP + 5-(2-hydroxyethyl)-4-methylthiazole in the generic compartment 1. mnxr100611 (EC 2.7.1.50), encoded by thiM;HI_0415. Rhea 24212, 24213; KEGG R04448; MetaNetX MNXR100611.
- chorismate ⇌ isochorismate in the generic compartment 1. mnxr100784 (EC 5.4.4.2, 5.4.99.6), encoded by menF;HI_0285. Rhea 18985, 18986; KEGG R01717; MetaNetX MNXR100784.
- CO2 + 5-enolpyruvoyl-6-hydroxy-2-succinyl-cyclohex-3-ene-1-carboxylate ⇌ H(+) + 2-oxoglutarate + isochorismate in the generic compartment 1. mnxr146404 (EC 2.2.1.9), encoded by menD;HI_0283. Rhea 25593, 25594; KEGG R08165; MetaNetX MNXR146404.
- (R)-3-hydroxy-2-oxo-4-phosphooxybutanoate + L-glutamate ⇌ 2-oxoglutarate + 4-(phosphooxy)-L-threonine in the generic compartment 1. mnxr102169 (EC 2.6.1.52), encoded by serC;HI_1167. Rhea 16573, 16574; KEGG R05085; MetaNetX MNXR102169.
- molybdopterin + H(+) + ATP ⇌ diphosphate + adenylyl-molybdopterin in the generic compartment 1. mnxr101730 (EC 2.7.7.75), encoded by mog;mogA;HI_0336. Rhea 31331, 31332; KEGG R09726; MetaNetX MNXR101730.
- Mo-molybdopterin + AMP + H2O ⇌ H(+) + adenylyl-molybdopterin + molybdate in the generic compartment 1. mnxr190076 (EC 2.10.1.1), encoded by moeA;chlE;HI_1448. Rhea 35047, 35048; MetaNetX MNXR190076.
- pyridoxal 5'-phosphate + H2O2 ⇌ pyridoxine 5'-phosphate + O2 in the generic compartment 1. mnxr102438 (EC 1.4.3.5), encoded by pdxH;HI_0863. Rhea 15149, 15150; KEGG R00278; MetaNetX MNXR102438.
- 4-amino-2-methyl-5-(diphosphooxymethyl)pyrimidine + ADP ⇌ 4-amino-2-methyl-5-(phosphooxymethyl)pyrimidine + ATP in the generic compartment 1. mnxr103045 (EC 2.7.4.7), encoded by thiD;HI_0416. Rhea 19893, 19894; KEGG R04509; MetaNetX MNXR103045.
- 4-amino-2-methyl-5-(phosphooxymethyl)pyrimidine + H(+) + ADP ⇌ 4-amino-5-hydroxymethyl-2-methylpyrimidine + ATP in the generic compartment 1. mnxr188235 (EC 2.7.1.49), encoded by thiD;HI_0416. Rhea 23096, 23097; KEGG R03471; MetaNetX MNXR188235.
- CO2 + (R)-4'-phosphopantetheine ⇌ H(+) + N-[(R)-4-phosphopantothenoyl]-L-cysteine in the generic compartment 1. mnxr103098 (EC 4.1.1.36), encoded by coaBC;dfp;HI_0953. Rhea 16793, 16794; KEGG R03269; MetaNetX MNXR103098.
- CMP + diphosphate + H(+) + N-[(R)-4-phosphopantothenoyl]-L-cysteine ⇌ CTP + (R)-4'-phosphopantothenate + L-cysteine in the generic compartment 1. mnxr188696 (EC 6.3.2.5), encoded by coaBC;dfp;HI_0953. Rhea 19397, 19398; KEGG R04231; MetaNetX MNXR188696.
- H(+) + ADP + (R)-4'-phosphopantothenate ⇌ ATP + (R)-pantothenate in the generic compartment 1. mnxr103050 (EC 2.7.1.33), encoded by coaA;HI_0631. Rhea 16373, 16374; KEGG R03018; MetaNetX MNXR103050.
- pyridoxal 5'-phosphate + H(+) + ADP ⇌ pyridoxal + ATP in the generic compartment 1. mnxr103361 (EC 2.7.1.35), encoded by pdxY;HI_0405. Rhea 10224, 10225; KEGG R00174; MetaNetX MNXR103361.
- thiamine diphosphate + ADP ⇌ ATP + thiamine phosphate in the generic compartment 1. mnxr104907 (EC 2.7.4.16, 2.7.4.9), encoded by thiL;HI_1305. Rhea 15913, 15914; KEGG R00617; MetaNetX MNXR104907.
- 4-amino-2-methyl-5-(diphosphooxymethyl)pyrimidine + H(+) + 4-methyl-5-(2-phosphooxyethyl)-thiazole ⇌ diphosphate + thiamine phosphate in the generic compartment 1. mnxr188922 (EC 2.5.1.3), encoded by thiE;HI_0417. Rhea 22328, 22329; KEGG R03223; MetaNetX MNXR188922.
- 1,4-dihydroxy-2-naphthoyl-CoA + H2O ⇌ H(+) + 2-succinylbenzoyl-CoA in the generic compartment 1. mnxr110946 (EC 4.1.3.36), encoded by menB;HI_0968. Rhea 26562, 26563; KEGG R07263; MetaNetX MNXR110946.
- diphosphate + 2-succinylbenzoyl-CoA + AMP ⇌ 2-succinylbenzoate + ATP + CoA in the generic compartment 1. mnxr146487 (EC 6.2.1.26), encoded by menE;HI_0194. Rhea 17009, 17010; KEGG R04030; MetaNetX MNXR146487.
- 3'-dephospho-CoA + ATP ⇌ adenine + 2'-(5''-triphospho-alpha-D-ribosyl)-3'-dephospho-CoA in the generic compartment 1. mnxr146575 (EC 2.4.2.52, 2.7.8.25), encoded by citXG;citG;HI_0021. Rhea 15117, 15118; KEGG R09675; MetaNetX MNXR146575.
- 4-CDP-2-C-methyl-D-erythritol 2-phosphate + H(+) + ADP ⇌ ATP + 4-CDP-2-C-methyl-D-erythritol in the generic compartment 1. mnxr153163 (EC 2.7.1.148), encoded by ispE;HI_1608. Rhea 18437, 18438; KEGG R05634; MetaNetX MNXR153163.
- H(+) + 1-deoxy-D-xylulose 5-phosphate + NADPH ⇌ NADP(+) + 2-C-methyl-D-erythritol 4-phosphate in the generic compartment 1. mnxr153413 (EC 1.1.1.267), encoded by dxr;HI_0807. Rhea 13717, 13718; KEGG R05688; MetaNetX MNXR153413.
- H(+) + ADP + NADP(+) ⇌ ATP + NAD(+) in the generic compartment 1. mnxr101882 (EC 2.7.1.23), encoded by nadK;HI_0072. Rhea 18629, 18630; KEGG R00104; MetaNetX MNXR101882.
- 2 H(+) + beta-nicotinamide D-ribonucleotide + AMP ⇌ NAD(+) + H2O in the generic compartment 1. mnxr145755 (EC 3.6.1.22, 3.6.1.9), encoded by nudC;HI_0432. Rhea 11800, 11801; KEGG R00103; MetaNetX MNXR145755.
- NADH + H(+) + S-formylglutathione ⇌ S-(hydroxymethyl)glutathione + NAD(+) in the generic compartment 1. mnxr146812 (EC 1.-.-.-, 1.1.1.1, 1.1.1.284), encoded by frmA;adhC;HI_0185. Rhea 19985, 19986; KEGG R06983; MetaNetX MNXR146812.
- 7-aminomethyl-7-carbaguanine + 2 NADP(+) ⇌ 3 H(+) + 7-cyano-7-deazaguanine + 2 NADPH in the generic compartment 1. mnxr183202 (EC 1.7.1.13), encoded by queF;HI_1291. Rhea 13409, 13410; KEGG R07605; MetaNetX MNXR183202.
- H(+) + ADP + 7-cyano-7-deazaguanine + phosphate + H2O ⇌ ATP + NH4(+) + 7-carboxy-7-deazaguanine in the generic compartment 1. mnxr173887 (EC 6.3.4.20), encoded by queC;HI_1191. Rhea 27982, 27983; KEGG R09978; MetaNetX MNXR173887.
- pyridoxal 5'-phosphate + NH4(+) + H2O2 ⇌ pyridoxamine 5'-phosphate + O2 + H2O in the generic compartment 1. mnxr103355 (EC 1.4.3.5), encoded by pdxH;HI_0863. Rhea 15817, 15818; KEGG R00277; MetaNetX MNXR103355.
- H(+) + 6-carboxy-5,6,7,8-tetrahydropterin ⇌ NH4(+) + 7-carboxy-7-deazaguanine in the generic compartment 1. mnxr183276 (EC 4.3.99.3), encoded by queE;HI_1189. Rhea 27974, 27975; KEGG R10002; MetaNetX MNXR183276.
- (6S)-5,6,7,8-tetrahydrofolate + NADP(+) ⇌ H(+) + 7,8-dihydrofolate + NADPH in the generic compartment 1. mnxr190914 (EC 1.5.1.3, 1.5.1.5), encoded by folA;folH;HI_0899. Rhea 15009, 15010; KEGG R00939; MetaNetX MNXR190914.
- H(+) + 7,8-dihydrofolate + ADP + phosphate ⇌ ATP + 7,8-dihydropteroate + L-glutamate in the generic compartment 1. mnxr140043 (EC 6.3.2.12, 6.3.2.17), encoded by folC;HI_1261. Rhea 23584, 23585; KEGG R02237; MetaNetX MNXR140043.
- diphosphate + 7,8-dihydropteroate ⇌ 4-aminobenzoate + (7,8-dihydropterin-6-yl)methyl diphosphate in the generic compartment 1. mnxr151976 (EC 2.5.1.15), encoded by folP-A;HI_1336;;folP-B;HI_1464. Rhea 19949, 19950; KEGG R03067; MetaNetX MNXR151976.
- 5-amino-6-(5-phospho-D-ribitylamino)uracil + NADP(+) ⇌ 5-amino-6-(5-phospho-D-ribosylamino)uracil + H(+) + NADPH in the generic compartment 1. mnxr95898 (EC 1.1.1.193), encoded by ribD;ribG;HI_0944. Rhea 17845, 17846; KEGG R03458; MetaNetX MNXR95898.
- GTP + ATP ⇌ guanosine 3'-diphosphate 5'-triphosphate + AMP in the generic compartment 1. mnxr188173 (EC 2.7.6.5), encoded by relA;HI_0334. Rhea 22088, 22089; KEGG R00429; MetaNetX MNXR188173.
- (2E,6E)-farnesyl diphosphate + 5 isopentenyl diphosphate ⇌ 5 diphosphate + all-trans-octaprenyl diphosphate in the generic compartment 1. mnxr188567 (EC 2.5.1.90), encoded by ispB;HI_0881. Rhea 27798, 27799; KEGG R09248; MetaNetX MNXR188567.
- GDP + diphosphate + H(+) ⇌ guanosine 3',5'-bis(diphosphate) + H2O in the generic compartment 1. mnxr188692 (EC 3.1.7.2), encoded by spoT;HI_1741. Rhea 14253, 14254; KEGG R00336; MetaNetX MNXR188692.
- beta-nicotinamide D-riboside + ATP ⇌ H(+) + beta-nicotinamide D-ribonucleotide + ADP in the generic compartment 1. mnxr188814 (EC 2.7.1.22), encoded by nadR;HI_0763. Rhea 14017, 14018; KEGG R02324; MetaNetX MNXR188814.
- GTP + H2O ⇌ H(+) + 7,8-dihydroneopterin 3'-triphosphate + formate in the generic compartment 1. mnxr189646 (EC 3.5.4.16), encoded by folE;HI_1447. Rhea 17473, 17474; KEGG R00424; MetaNetX MNXR189646.
- 2 H(+) + 6-carboxy-5,6,7,8-tetrahydropterin + triphosphate + acetaldehyde ⇌ 7,8-dihydroneopterin 3'-triphosphate + H2O in the generic compartment 1. mnxr95095 (EC 4.1.2.50), encoded by queD;HI_1190. Rhea 27966, 27967; KEGG R09959; MetaNetX MNXR95095.
- H(+) + formate + glutathione ⇌ S-formylglutathione + H2O in the generic compartment 1. mnxr104357 (EC 3.1.2.12, 3.1.2.6), encoded by HI_0184. Rhea 14961, 14962; KEGG R00527; MetaNetX MNXR104357.
- 3'-dephospho-CoA + ATP ⇌ H(+) + ADP + CoA in the generic compartment 1. mnxr190944 (EC 2.7.1.24), encoded by coaE;HI_0890. Rhea 18245, 18246; KEGG R00130; MetaNetX MNXR190944.
- (4R,5S)-dethiobiotin + 3 H(+) + ADP + phosphate ⇌ (7R,8S)-7,8-diammoniononanoate + CO2 + ATP in the generic compartment 1. mnxr97180 (EC 6.3.3.3), encoded by bioD1;bioD-A;HI_1445 or bioD2;bioD-B;HI_1550. Rhea 15805, 15806; KEGG R03182; MetaNetX MNXR97180.
- protoporphyrin IX + Fe(2+) ⇌ 2 H(+) + heme b in the generic compartment 1. mnxr99471 (EC 4.99.1.1), encoded by hemH;visA;HI_1160. Rhea 22584, 22585; KEGG R00310; MetaNetX MNXR99471.